# Amino sugar and nucleotide sugar metabolism - Helicobacter pylori 83
KEGG pathway hpx00520
Organism: Helicobacter pylori 83 (Prokaryotes > Bacteria > Campylobacterota > Helicobacter)
Derived from the reference map by orthology, which does not show that the pathway is active here.
Class: Metabolism > Glycan biosynthesis and metabolism

[UDP-MurNAc biosynthesis, Fru-6P => UDP-MurNAc (module M00995, complete in this genome)]
1. D-Fructose 6-phosphate => D-Glucosamine 6-phosphate. L-Glutamine + D-Fructose 6-phosphate <=> L-Glutamate + D-Glucosamine 6-phosphate (R00768, EC 2.6.1.16). Catalysed by glutamine---fructose-6-phosphate transaminase (isomerizing): glmS (HMPREF0462_1529).
2. D-Glucosamine 6-phosphate <=> alpha-D-Glucosamine 1-phosphate. alpha-D-Glucosamine 1-phosphate <=> D-Glucosamine 6-phosphate (R02060, EC 5.4.2.10). Catalysed by phosphoglucosamine mutase: glmM (HMPREF0462_0126).
3. alpha-D-Glucosamine 1-phosphate => N-Acetyl-alpha-D-glucosamine 1-phosphate. Acetyl-CoA + alpha-D-Glucosamine 1-phosphate <=> CoA + N-Acetyl-alpha-D-glucosamine 1-phosphate (R05332, EC 2.3.1.157). Catalysed by bifunctional UDP-N-acetylglucosamine pyrophosphorylase / glucosamine-1-phosphate N-acetyltransferase: glmU (HMPREF0462_0743).
4. N-Acetyl-alpha-D-glucosamine 1-phosphate => UDP-N-acetyl-alpha-D-glucosamine. UTP + N-Acetyl-alpha-D-glucosamine 1-phosphate <=> Diphosphate + UDP-N-acetyl-alpha-D-glucosamine (R00416, EC 2.7.7.23). Catalysed by bifunctional UDP-N-acetylglucosamine pyrophosphorylase / glucosamine-1-phosphate N-acetyltransferase: glmU.
5. UDP-N-acetyl-alpha-D-glucosamine => UDP-N-acetyl-3-(1-carboxyvinyl)-D-glucosamine. Phosphoenolpyruvate + UDP-N-acetyl-alpha-D-glucosamine <=> UDP-N-acetyl-3-(1-carboxyvinyl)-D-glucosamine + Orthophosphate (R00660, EC 2.5.1.7). Catalysed by UDP-N-acetylglucosamine 1-carboxyvinyltransferase: murA (HMPREF0462_0707).
6. UDP-N-acetyl-3-(1-carboxyvinyl)-D-glucosamine => UDP-N-acetylmuramate. UDP-N-acetylmuramate + NAD+ <=> UDP-N-acetyl-3-(1-carboxyvinyl)-D-glucosamine + NADH + H+ (R03191, EC 1.3.1.98). Catalysed by UDP-N-acetylmuramate dehydrogenase: murB (HMPREF0462_1397). Alternatively: UDP-N-acetylmuramate + NADP+ <=> UDP-N-acetyl-3-(1-carboxyvinyl)-D-glucosamine + NADPH + H+ (R03192, EC 1.3.1.98). Catalysed by UDP-N-acetylmuramate dehydrogenase: murB.

[UDP-Glc biosynthesis, Glc => UDP-Glc (module M00549, complete in this genome)]
1. alpha-D-Glucose => alpha-D-Glucose 6-phosphate. ATP + alpha-D-Glucose <=> ADP + alpha-D-Glucose 6-phosphate (R01786, EC 2.7.1.2). Catalysed by glucokinase: glk (HMPREF0462_1115).
2. alpha-D-Glucose 6-phosphate <=> D-Glucose 1-phosphate. D-Glucose 1-phosphate <=> alpha-D-Glucose 6-phosphate (R00959, EC 5.4.2.2). Catalysed by phosphomannomutase / phosphoglucomutase: HMPREF0462_1291.
3. D-Glucose 1-phosphate <=> UDP-glucose. UTP + D-Glucose 1-phosphate <=> Diphosphate + UDP-glucose (R00289, EC 2.7.7.9). Catalysed by UTP--glucose-1-phosphate uridylyltransferase: galU (HMPREF0462_0705).

[GDP-Man biosynthesis, Man => GDP-Man (module M01015, partly present)]
1. D-Mannose => D-Mannose 6-phosphate. Reaction R01326. No gene is listed for this step.
2. D-Mannose 6-phosphate <=> D-Mannose 1-phosphate (R01818, EC 5.4.2.8). Catalysed by phosphomannomutase / phosphoglucomutase: HMPREF0462_1291.
3. D-Mannose 1-phosphate <=> GDP-mannose. GTP + D-Mannose 1-phosphate <=> Diphosphate + GDP-mannose (R00885, EC 2.7.7.13). Catalysed by mannose-1-phosphate guanylyltransferase: HMPREF0462_1361.

[Further reactions]
UDP-glucose <=> UDP-alpha-D-galactose (R00291, EC 5.1.3.2). Catalysed by UDP-glucose 4-epimerase: galE (HMPREF0462_1107).
alpha-D-Glucose 6-phosphate <=> beta-D-Fructose 6-phosphate (R02740, EC 5.3.1.9). Catalysed by glucose-6-phosphate isomerase: pgi (HMPREF0462_1179).
alpha-D-Glucose 6-phosphate <=> D-Fructose 6-phosphate (R13199, EC 5.3.1.9). Catalysed by glucose-6-phosphate isomerase: pgi.
GDP-L-fucose <=> GDP-4-dehydro-6-deoxy-D-mannose. GDP-L-fucose + NADP+ <=> GDP-4-dehydro-6-deoxy-D-mannose + NADPH + H+ (R05692, EC 1.1.1.271). Catalysed by GDP-L-fucose synthase: HMPREF0462_1359.

[Other genes on the map]
HMPREF0462_0737: oxidoreductase, NAD-binding domain protein [K13016; EC 1.1.1.335]
pseB (HMPREF0462_0567): UDP-N-acetylglucosamine 4,6-dehydratase [K15894; EC 4.2.1.115]
pseC (HMPREF0462_1102): UDP-4-keto-6-deoxy-N-acetylglucosamine 4-aminotransferase [K15895; EC 2.6.1.92]
pseH (HMPREF0462_0385): pseudaminic acid biosynthesis N-acetyl transferase [K15896; EC 2.3.1.202]
HMPREF0462_0384: hypothetical protein [K15897; EC 3.6.1.57]
pseI (HMPREF0462_0233): pseudaminic acid synthase [K15898; EC 2.5.1.97]
pseF (HMPREF0462_0383): pseudaminic acid CMP-transferase [K15899; EC 2.7.7.81]
gmd (HMPREF0462_1360): GDP-mannose 4,6-dehydratase [K01711; EC 4.2.1.47]

[Modules complete in this genome]
UDP-Glc biosynthesis, Glc => UDP-Glc (M00549)
UDP-GlcNAc biosynthesis, prokaryotes, Fru-6P => UDP-GlcNAc (M00909)
UDP-MurNAc biosynthesis, Fru-6P => UDP-MurNAc (M00995)
